Others in Acinetobacter baumannii AB4A3
Subsystem of AGORA2 Acinetobacter baumannii AB4A3, a genome-scale metabolic model of Acinetobacter baumannii AB4A3, version 2.01. It holds 4 reactions and 8 genes.

1. Malonate decarboxylase, EC 4.1.1.89
   Malonate + proton => Acetate + Carbon dioxide  (cytosol)
   Genes: B821_RS0107110 and unknown genes and B821_RS0107115 and unknown gene and B821_RS0107125 and B821_RS0107105

2. NADPH protein-disulfide oxidoreductase
   Nicotinamide adenine dinucleotide phosphate + Protein dithiol <=> proton + Nicotinamide adenine dinucleotide phosphate - reduced + Protein disulfide  (cytosol)
   Genes: B821_RS0102140

3. Tricarballylate oxidase
   Ubiquinone-8 + Tricarballylate => cis-Aconitate + Ubiquinol-8  (cytosol)
   Genes: B821_RS0112065 and B821_RS0112060

4. Peptide-methionine thioredoxin-disulfide S-oxidoreductase
   Water + Peptide-L-methionine + Oxidized thioredoxin <=> Peptide-L-methionine (R)-S-oxide + Reduced thioredoxin  (cytosol)
   Genes: B821_RS0112470